# Biosynthesis of cofactors - Streptomyces kanamyceticus (part 1 of 2)
KEGG pathway ska01240
Organism: Streptomyces kanamyceticus (Prokaryotes > Bacteria > Actinomycetota > Streptomyces)
Derived from the reference map by orthology, which does not show that the pathway is active here.
Class: Pathway map

Cobalamin biosynthesis, cobyrinate a,c-diamide => cobalamin (module M00122, complete in this genome):
1. Cob(II)yrinate a,c diamide => Adenosyl cobyrinate a,c diamide. 2 ATP + 2 Cob(II)yrinate a,c diamide + [Reduced NADPH---hemoprotein reductase] <=> 2 Triphosphate + 2 Adenosyl cobyrinate a,c diamide + [Oxidized NADPH---hemoprotein reductase] (R12184, EC 2.5.1.17). Catalysed by cob(I)alamin adenosyltransferase: CP970_13610; cob(I)alamin adenosyltransferase: cobO (CP970_33815).
2. Adenosyl cobyrinate a,c diamide => Adenosyl cobyrinate hexaamide. Adenosyl cobyrinate a,c diamide + 4 L-Glutamine + 4 ATP + 4 H2O <=> Adenosyl cobyrinate hexaamide + 4 L-Glutamate + 4 Orthophosphate + 4 ADP (R05225, EC 6.3.5.10). Catalysed by adenosylcobyric acid synthase: CP970_33825.
3. Adenosyl cobyrinate hexaamide => Adenosyl cobinamide. ATP + Adenosyl cobyrinate hexaamide + (R)-1-Aminopropan-2-ol <=> ADP + Orthophosphate + Adenosyl cobinamide (R07302, EC 6.3.1.10). Catalysed by adenosylcobinamide-phosphate synthase: CP970_33830.
4. Adenosyl cobinamide => Adenosyl cobinamide phosphate. Adenosyl cobinamide + ATP <=> Adenosyl cobinamide phosphate + ADP (R05221, EC 2.7.1.156). Catalysed by adenosylcobinamide kinase / adenosylcobinamide-phosphate guanylyltransferase: CP970_31785. Alternatively: Adenosyl cobinamide + GTP <=> Adenosyl cobinamide phosphate + GDP (R06558, EC 2.7.1.156). Catalysed by adenosylcobinamide kinase / adenosylcobinamide-phosphate guanylyltransferase: CP970_31785.
- Alternative to steps 3-4: Adenosyl cobyrinate hexaamide => Adenosyl cobinamide phosphate. Adenosyl cobyrinate hexaamide + D-1-Aminopropan-2-ol O-phosphate + ATP <=> Adenosyl cobinamide phosphate + ADP + Orthophosphate (R06529, EC 6.3.1.10). Catalysed by adenosylcobinamide-phosphate synthase: CP970_33830.
5. Adenosyl cobinamide phosphate => Adenosine-GDP-cobinamide. Adenosyl cobinamide phosphate + GTP <=> Adenosine-GDP-cobinamide + Diphosphate (R05222, EC 2.7.7.62). Catalysed by adenosylcobinamide kinase / adenosylcobinamide-phosphate guanylyltransferase: CP970_31785.
6. New starting compound: Dimethylbenzimidazole => N1-(5-Phospho-alpha-D-ribosyl)-5,6-dimethylbenzimidazole. Nicotinate D-ribonucleotide + Dimethylbenzimidazole <=> Nicotinate + N1-(5-Phospho-alpha-D-ribosyl)-5,6-dimethylbenzimidazole + H+ (R04148, EC 2.4.2.21). Catalysed by nicotinate-nucleotide--dimethylbenzimidazole phosphoribosyltransferase: cobT (CP970_31775), cobT (CP970_36030).
7. N1-(5-Phospho-alpha-D-ribosyl)-5,6-dimethylbenzimidazole => alpha-Ribazole. N1-(5-Phospho-alpha-D-ribosyl)-5,6-dimethylbenzimidazole + H2O <=> alpha-Ribazole + Orthophosphate (R04594, EC 3.1.3.73). Catalysed by ribonuclease H / adenosylcobalamin/alpha-ribazole phosphatase: CP970_08745, CP970_30790.
8. Adenosine-GDP-cobinamide + alpha-Ribazole => Cobamide coenzyme. Cobamide coenzyme + GMP <=> Adenosine-GDP-cobinamide + alpha-Ribazole (R05223, EC 2.7.8.26). Catalysed by adenosylcobinamide-GDP ribazoletransferase: CP970_31755.

Riboflavin biosynthesis, plants and bacteria, GTP => riboflavin/FMN/FAD (module M00125, complete in this genome):
1. GTP => 2,5-Diamino-6-(5-phospho-D-ribosylamino)pyrimidin-4(3H)-one. GTP + 4 H2O <=> Formate + 2,5-Diamino-6-(5-phospho-D-ribosylamino)pyrimidin-4(3H)-one + 2 Orthophosphate (R00425, EC 3.5.4.25). Catalysed by 3,4-dihydroxy 2-butanone 4-phosphate synthase / GTP cyclohydrolase II: CP970_36850.
2. 2,5-Diamino-6-(5-phospho-D-ribosylamino)pyrimidin-4(3H)-one => 5-Amino-6-(5'-phosphoribosylamino)uracil. 2,5-Diamino-6-(5-phospho-D-ribosylamino)pyrimidin-4(3H)-one + H2O <=> 5-Amino-6-(5'-phosphoribosylamino)uracil + Ammonia (R03459, EC 3.5.4.26). Catalysed by diaminohydroxyphosphoribosylaminopyrimidine deaminase / 5-amino-6-(5-phosphoribosylamino)uracil reductase: ribD (CP970_36835).
3. 5-Amino-6-(5'-phosphoribosylamino)uracil => 5-Amino-6-(5'-phospho-D-ribitylamino)uracil. 5-Amino-6-(5'-phospho-D-ribitylamino)uracil + NADP+ <=> 5-Amino-6-(5'-phosphoribosylamino)uracil + NADPH + H+ (R03458, EC 1.1.1.193). Catalysed by diaminohydroxyphosphoribosylaminopyrimidine deaminase / 5-amino-6-(5-phosphoribosylamino)uracil reductase: ribD.
4. 5-Amino-6-(5'-phospho-D-ribitylamino)uracil => 5-Amino-6-(1-D-ribitylamino)uracil. 5-Amino-6-(5'-phospho-D-ribitylamino)uracil + H2O <=> 5-Amino-6-(1-D-ribitylamino)uracil + Orthophosphate (R07280, EC 3.1.3.104). Catalysed by FMN hydrolase / 5-amino-6-(5-phospho-D-ribitylamino)uracil phosphatase: CP970_30350, CP970_38225.
5. New starting compound: D-Ribulose 5-phosphate => L-3,4-Dihydroxybutan-2-one 4-phosphate. D-Ribulose 5-phosphate <=> L-3,4-Dihydroxybutan-2-one 4-phosphate + Formate (R07281, EC 4.1.99.12). Catalysed by 3,4-dihydroxy 2-butanone 4-phosphate synthase / GTP cyclohydrolase II: CP970_36850.
6. 5-Amino-6-(1-D-ribitylamino)uracil + L-3,4-Dihydroxybutan-2-one 4-phosphate => 6,7-Dimethyl-8-(D-ribityl)lumazine. 5-Amino-6-(1-D-ribitylamino)uracil + L-3,4-Dihydroxybutan-2-one 4-phosphate <=> 6,7-Dimethyl-8-(D-ribityl)lumazine + 2 H2O + Orthophosphate (R04457, EC 2.5.1.78). Catalysed by 6,7-dimethyl-8-ribityllumazine synthase: CP970_36855.
7. 6,7-Dimethyl-8-(D-ribityl)lumazine => Riboflavin. 2 6,7-Dimethyl-8-(D-ribityl)lumazine <=> Riboflavin + 5-Amino-6-(1-D-ribitylamino)uracil (R00066, EC 2.5.1.9). Catalysed by riboflavin synthase: CP970_36840.
8. Riboflavin => FMN. ATP + Riboflavin <=> ADP + FMN (R00549, EC 2.7.1.26). Catalysed by riboflavin kinase / FMN adenylyltransferase: CP970_11785.
9. FMN => FAD. ATP + FMN <=> Diphosphate + FAD (R00161, EC 2.7.7.2). Catalysed by riboflavin kinase / FMN adenylyltransferase: CP970_11785.

Heme biosynthesis, bacteria, glutamyl-tRNA => coproporphyrin III => heme (module M00926, complete in this genome):
1. L-Glutamyl-tRNA(Glu) => (S)-4-Amino-5-oxopentanoate. L-Glutamyl-tRNA(Glu) + NADPH + H+ <=> (S)-4-Amino-5-oxopentanoate + tRNA(Glu) + NADP+ (R04109, EC 1.2.1.70). Catalysed by glutamyl-tRNA reductase: CP970_18730.
2. (S)-4-Amino-5-oxopentanoate => 5-Aminolevulinate. 5-Aminolevulinate <=> (S)-4-Amino-5-oxopentanoate (R02272, EC 5.4.3.8). Catalysed by glutamate-1-semialdehyde 2,1-aminomutase: hemL (CP970_18505), CP970_18595, CP970_42190.
3. 5-Aminolevulinate => Porphobilinogen. 2 5-Aminolevulinate <=> Porphobilinogen + 2 H2O (R00036, EC 4.2.1.24). Catalysed by porphobilinogen synthase: hemB (CP970_18715).
4. Porphobilinogen => Hydroxymethylbilane. 4 Porphobilinogen + H2O <=> Hydroxymethylbilane + 4 Ammonia (R00084, EC 2.5.1.61). Catalysed by hydroxymethylbilane synthase: hemC (CP970_00640), CP970_18725.
5. Hydroxymethylbilane => Uroporphyrinogen III. Hydroxymethylbilane <=> Uroporphyrinogen III + H2O (R03165, EC 4.2.1.75). Catalysed by uroporphyrinogen-III synthase: CP970_26935; uroporphyrinogen III methyltransferase / synthase: CP970_18720.
6. Uroporphyrinogen III => Coproporphyrinogen III. Uroporphyrinogen III <=> Coproporphyrinogen III + 4 CO2 (R03197, EC 4.1.1.37). Catalysed by uroporphyrinogen decarboxylase: hemE (CP970_10025).
7. Coproporphyrinogen III => Coproporphyrin III. Coproporphyrinogen III + 3 Oxygen <=> Coproporphyrin III + 3 Hydrogen peroxide (R04178, EC 1.3.3.15). Catalysed by protoporphyrinogen/coproporphyrinogen III oxidase: hemG (CP970_10010), hemG (CP970_14700).
8. Coproporphyrin III => Fe-coproporphyrin III. Fe-coproporphyrin III + 2 H+ <=> Coproporphyrin III + Fe2+ (R11329, EC 4.99.1.9). Catalysed by protoporphyrin/coproporphyrin ferrochelatase: CP970_10975.
9. Fe-coproporphyrin III => Heme. Fe-coproporphyrin III + 2 Hydrogen peroxide <=> Heme + 2 CO2 + 4 H2O (R11522, EC 1.3.98.5). Catalysed by hydrogen peroxide-dependent heme synthase: CP970_10005.

NAD biosynthesis, aspartate => quinolinate => NAD (module M00115, complete in this genome):
1. L-Aspartate => Iminoaspartate. L-Aspartate + Oxygen <=> Iminoaspartate + Hydrogen peroxide (R00481, EC 1.4.3.16). Catalysed by L-aspartate oxidase: CP970_19040. Alternatively: L-Aspartate + NAD+ <=> Iminoaspartate + NADH + H+ (R07410, EC 1.4.1.21). Catalysed by aspartate dehydrogenase: CP970_35285. Alternatively: L-Aspartate + NADP+ <=> Iminoaspartate + NADPH + H+ (R07407, EC 1.4.1.21). Catalysed by aspartate dehydrogenase: CP970_35285.
2. Iminoaspartate => Quinolinate. Quinolinate + 2 H2O + Orthophosphate <=> Iminoaspartate + Glycerone phosphate (R04292, EC 2.5.1.72). Catalysed by quinolinate synthase: nadA (CP970_31845).
3. Quinolinate => Nicotinate D-ribonucleotide. Nicotinate D-ribonucleotide + Diphosphate + CO2 <=> Quinolinate + 5-Phospho-alpha-D-ribose 1-diphosphate (R03348, EC 2.4.2.19). Catalysed by nicotinate-nucleotide pyrophosphorylase (carboxylating): CP970_19035.
4. Nicotinate D-ribonucleotide => Deamino-NAD+. ATP + Nicotinate D-ribonucleotide <=> Diphosphate + Deamino-NAD+ (R03005, EC 2.7.7.18). Catalysed by nicotinate-nucleotide adenylyltransferase: CP970_29075.
5. Deamino-NAD+ => NAD+. ATP + Deamino-NAD+ + Ammonia <=> AMP + Diphosphate + NAD+ (R00189, EC 6.3.1.5). Catalysed by NAD+ synthase: CP970_06580. Alternatively: ATP + Deamino-NAD+ + L-Glutamine + H2O <=> AMP + Diphosphate + NAD+ + L-Glutamate (R00257, EC 6.3.5.1). Catalysed by NAD+ synthase (glutamine-hydrolysing): CP970_31230.

Siroheme biosynthesis, glutamyl-tRNA => siroheme (module M00846, complete in this genome):
1. L-Glutamyl-tRNA(Glu) => (S)-4-Amino-5-oxopentanoate. Reaction R04109 (CP970_18730), as in step 1 of module M00926.
2. (S)-4-Amino-5-oxopentanoate => 5-Aminolevulinate. Reaction R02272 (hemL, CP970_18595, CP970_42190), as in step 2 of module M00926.
3. 5-Aminolevulinate => Porphobilinogen. Reaction R00036 (hemB), as in step 3 of module M00926.
4. Porphobilinogen => Hydroxymethylbilane. Reaction R00084 (hemC, CP970_18725), as in step 4 of module M00926.
5. Hydroxymethylbilane => Uroporphyrinogen III. Reaction R03165 (CP970_26935, CP970_18720), as in step 5 of module M00926.
6. Uroporphyrinogen III => Precorrin 2. 2 S-Adenosyl-L-methionine + Uroporphyrinogen III <=> 2 S-Adenosyl-L-homocysteine + Precorrin 2 (R03194, EC 2.1.1.107). Catalysed by uroporphyrin-III C-methyltransferase / precorrin-2 dehydrogenase / sirohydrochlorin ferrochelatase: cobA (CP970_36035); uroporphyrinogen III methyltransferase / synthase: CP970_18720.
7. Precorrin 2 => Sirohydrochlorin. Precorrin 2 + NAD+ <=> Sirohydrochlorin + NADH + H+ (R03947, EC 1.3.1.76). Catalysed by uroporphyrin-III C-methyltransferase / precorrin-2 dehydrogenase / sirohydrochlorin ferrochelatase: cobA.
8. Sirohydrochlorin => Siroheme. Siroheme + 2 H+ <=> Fe2+ + Sirohydrochlorin (R02864, EC 4.99.1.4). Catalysed by uroporphyrin-III C-methyltransferase / precorrin-2 dehydrogenase / sirohydrochlorin ferrochelatase: cobA.

Menaquinone biosynthesis, futalosine pathway (module M00930, complete in this genome):
1. Chorismate => 3-[(1-Carboxyvinyl)oxy]benzoate. Chorismate <=> 3-[(1-Carboxyvinyl)oxy]benzoate + H2O (R10666, EC 4.2.1.151). Catalysed by chorismate dehydratase: CP970_18240.
2. 3-[(1-Carboxyvinyl)oxy]benzoate => 6-Amino-6-deoxyfutalosine. S-Adenosyl-L-methionine + 3-[(1-Carboxyvinyl)oxy]benzoate + H2O <=> 6-Amino-6-deoxyfutalosine + L-Methionine + HCO3- (R10667, EC 2.5.1.120). Catalysed by aminodeoxyfutalosine synthase: mqnE (CP970_18415).
3. 6-Amino-6-deoxyfutalosine => Futalosine. 6-Amino-6-deoxyfutalosine + H2O <=> Futalosine + Ammonia (R10695, EC 3.5.4.40). Catalysed by aminodeoxyfutalosine deaminase: CP970_11975.
4. Futalosine => Dehypoxanthine futalosine. Futalosine + H2O <=> Dehypoxanthine futalosine + Hypoxanthine (R08587, EC 3.2.2.26). Catalysed by futalosine hydrolase: CP970_24160.
5. Dehypoxanthine futalosine => Cyclic dehypoxanthine futalosine. Dehypoxanthine futalosine + S-Adenosyl-L-methionine <=> Cyclic dehypoxanthine futalosine + 5'-Deoxyadenosine + L-Methionine (R08588, EC 1.21.98.1). Catalysed by cyclic dehypoxanthinyl futalosine synthase: mqnC (CP970_17935).
6. Cyclic dehypoxanthine futalosine => 1,4-Dihydroxy-6-naphthoate. Cyclic dehypoxanthine futalosine <=> 1,4-Dihydroxy-6-naphthoate + Glycerone (R08589, EC 4.1.99.29). Catalysed by 5,8-dihydroxy-2-naphthoate synthase: CP970_24155.

Pyrimidine ribonucleotide biosynthesis, UMP => UDP/UTP,CDP/CTP (module M00052, complete in this genome):
1. UMP <=> UDP. ATP + UMP <=> ADP + UDP (R00158, EC 2.7.4.22). Catalysed by uridylate kinase: CP970_12095.
2. UDP <=> UTP. ATP + UDP <=> ADP + UTP (R00156, EC 2.7.4.6). Catalysed by nucleoside-diphosphate kinase: CP970_28955.
3. UTP => CTP. ATP + UTP + Ammonia <=> ADP + Orthophosphate + CTP (R00571, EC 6.3.4.2). Catalysed by CTP synthase: CP970_34295. Alternatively: ATP + UTP + L-Glutamine + H2O <=> ADP + Orthophosphate + CTP + L-Glutamate (R00573, EC 6.3.4.2). Catalysed by CTP synthase: CP970_34295.
4. CTP <=> CDP. ATP + CDP <=> ADP + CTP (R00570, EC 2.7.4.6). Catalysed by nucleoside-diphosphate kinase: CP970_28955.

Coenzyme A biosynthesis, pantothenate => CoA (module M00120, complete in this genome):
1. Pantothenate => D-4'-Phosphopantothenate. ATP + Pantothenate <=> ADP + D-4'-Phosphopantothenate (R03018, EC 2.7.1.33). Catalysed by type I pantothenate kinase: CP970_17165; type III pantothenate kinase: CP970_19030.
2. D-4'-Phosphopantothenate => (R)-4'-Phosphopantothenoyl-L-cysteine. CTP + D-4'-Phosphopantothenate + L-Cysteine <=> CMP + Diphosphate + (R)-4'-Phosphopantothenoyl-L-cysteine (R04231, EC 6.3.2.5). Catalysed by phosphopantothenoylcysteine decarboxylase / phosphopantothenate---cysteine ligase: coaBC (CP970_36480).
3. (R)-4'-Phosphopantothenoyl-L-cysteine => Pantetheine 4'-phosphate. (R)-4'-Phosphopantothenoyl-L-cysteine <=> Pantetheine 4'-phosphate + CO2 (R03269, EC 4.1.1.36). Catalysed by phosphopantothenoylcysteine decarboxylase / phosphopantothenate---cysteine ligase: coaBC.
4. Pantetheine 4'-phosphate => Dephospho-CoA. ATP + Pantetheine 4'-phosphate <=> Diphosphate + Dephospho-CoA (R03035, EC 2.7.7.3). Catalysed by pantetheine-phosphate adenylyltransferase: CP970_12315.
5. Dephospho-CoA => CoA. ATP + Dephospho-CoA <=> ADP + CoA (R00130, EC 2.7.1.24). Catalysed by dephospho-CoA kinase: CP970_32835.

Biotin biosynthesis, pimeloyl-ACP/CoA => biotin (module M00123, complete in this genome):
1. Pimeloyl-[acyl-carrier protein] => 8-Amino-7-oxononanoate. Pimeloyl-[acyl-carrier protein] + L-Alanine <=> 8-Amino-7-oxononanoate + Acyl-carrier protein + CO2 (R10124, EC 2.3.1.47). Catalysed by 8-amino-7-oxononanoate synthase: CP970_40965.
2. New starting compound: Pimeloyl-CoA => 8-Amino-7-oxononanoate. Pimeloyl-CoA + L-Alanine <=> 8-Amino-7-oxononanoate + CoA + CO2 (R03210, EC 2.3.1.47). Catalysed by 8-amino-7-oxononanoate synthase: CP970_40965.
3. 8-Amino-7-oxononanoate => 7,8-Diaminononanoate. S-Adenosyl-L-methionine + 8-Amino-7-oxononanoate <=> S-Adenosyl-4-methylthio-2-oxobutanoate + 7,8-Diaminononanoate (R03231, EC 2.6.1.62). Catalysed by adenosylmethionine---8-amino-7-oxononanoate aminotransferase: CP970_40955.
4. 7,8-Diaminononanoate => Dethiobiotin. ATP + 7,8-Diaminononanoate + CO2 <=> ADP + Orthophosphate + Dethiobiotin (R03182, EC 6.3.3.3). Catalysed by dethiobiotin synthetase: bioD (CP970_40950).
5. Dethiobiotin => Biotin. Dethiobiotin + Sulfur donor + 2 S-Adenosyl-L-methionine + 2 e- + 2 H+ <=> Biotin + 2 L-Methionine + 2 5'-Deoxyadenosine (R01078, EC 2.8.1.6). Catalysed by biotin synthase: bioB (CP970_40960).

Adenine ribonucleotide biosynthesis, IMP => ADP,ATP (module M00049, complete in this genome):
1. IMP => N6-(1,2-Dicarboxyethyl)-AMP. GTP + IMP + L-Aspartate <=> GDP + Orthophosphate + N6-(1,2-Dicarboxyethyl)-AMP (R01135, EC 6.3.4.4). Catalysed by adenylosuccinate synthase: CP970_20300.
2. N6-(1,2-Dicarboxyethyl)-AMP => AMP. N6-(1,2-Dicarboxyethyl)-AMP <=> Fumarate + AMP (R01083, EC 4.3.2.2). Catalysed by adenylosuccinate lyase: CP970_40875.
3. AMP => ADP. ATP + AMP <=> 2 ADP (R00127, EC 2.7.4.3). Catalysed by adenylate kinase: CP970_17250.
4. ADP => ATP. ATP + NDP <=> ADP + Nucleoside triphosphate (R00331, EC 2.7.4.6). Catalysed by nucleoside-diphosphate kinase: CP970_28955.

Lipoic acid biosynthesis, plants and bacteria, octanoyl-ACP => dihydrolipoyl-E2/H (module M00881, complete in this genome):
1. Octanoyl-[acp] => [Lipoyl-carrier protein E2]-N6-octanoyl-L-lysine. Octanoyl-[acp] + Lipoyl-carrier protein E2 <=> [Lipoyl-carrier protein E2]-N6-octanoyl-L-lysine + Acyl-carrier protein (R12427, EC 2.3.1.181). Catalysed by lipoyl(octanoyl) transferase: lipB (CP970_03935), lipB (CP970_31665).
2. [Lipoyl-carrier protein E2]-N6-octanoyl-L-lysine => Enzyme N6-(dihydrolipoyl)lysine. [Lipoyl-carrier protein E2]-N6-octanoyl-L-lysine + [Fe-S] cluster scaffold protein carrying a [4Fe-4S]2+ cluster + 2 S-Adenosyl-L-methionine + 2 Reduced [2Fe-2S] ferredoxin + 8 H+ <=> Enzyme N6-(dihydrolipoyl)lysine + [Fe-S] cluster scaffold protein + 2 Hydrogen sulfide + 4 Fe2+ + 2 L-Methionine + 2 5'-Deoxyadenosine + 2 Oxidized [2Fe-2S] ferredoxin (R12423, EC 2.8.1.8). Catalysed by lipoyl synthase: CP970_31660.
3. From the substrate of step 1: Octanoyl-[acp] => [Glycine cleavage system H]-N6-octanoyl-L-lysine. Octanoyl-[acp] + Glycine cleavage system H <=> [Glycine cleavage system H]-N6-octanoyl-L-lysine + Acyl-carrier protein (R12428, EC 2.3.1.181). Catalysed by lipoyl(octanoyl) transferase: lipB.
4. [Glycine cleavage system H]-N6-octanoyl-L-lysine => Dihydrolipoylprotein. [Glycine cleavage system H]-N6-octanoyl-L-lysine + [Fe-S] cluster scaffold protein carrying a [4Fe-4S]2+ cluster + 2 S-Adenosyl-L-methionine + 2 Reduced [2Fe-2S] ferredoxin + 8 H+ <=> Dihydrolipoylprotein + [Fe-S] cluster scaffold protein + 2 Hydrogen sulfide + 4 Fe2+ + 2 L-Methionine + 2 5'-Deoxyadenosine + 2 Oxidized [2Fe-2S] ferredoxin (R12424, EC 2.8.1.8). Catalysed by lipoyl synthase: CP970_31660.

Heme biosynthesis, plants and bacteria, glutamate => heme (module M00121, partly present):
1. L-Glutamate => L-Glutamyl-tRNA(Glu). tRNA(Glu) + L-Glutamate + ATP <=> L-Glutamyl-tRNA(Glu) + Diphosphate + AMP (R05578, EC 6.1.1.17). Catalysed by glutamyl-tRNA synthetase: CP970_12460.
2. L-Glutamyl-tRNA(Glu) => (S)-4-Amino-5-oxopentanoate. Reaction R04109 (CP970_18730), as in step 1 of module M00926.
3. (S)-4-Amino-5-oxopentanoate => 5-Aminolevulinate. Reaction R02272 (hemL, CP970_18595, CP970_42190), as in step 2 of module M00926.
4. 5-Aminolevulinate => Porphobilinogen. Reaction R00036 (hemB), as in step 3 of module M00926.
5. Porphobilinogen => Hydroxymethylbilane. Reaction R00084 (hemC, CP970_18725), as in step 4 of module M00926.
6. Hydroxymethylbilane => Uroporphyrinogen III. Reaction R03165 (CP970_26935, CP970_18720), as in step 5 of module M00926.
7. Uroporphyrinogen III => Coproporphyrinogen III. Reaction R03197 (hemE), as in step 6 of module M00926.
8. Coproporphyrinogen III => Protoporphyrinogen IX. Reaction R03220 or R06895. No gene is listed for this step.
9. Protoporphyrinogen IX => Protoporphyrin. Protoporphyrinogen IX + 3 Oxygen <=> Protoporphyrin + 3 Hydrogen peroxide (R03222, EC 1.3.3.4). Catalysed by protoporphyrinogen/coproporphyrinogen III oxidase: hemG. Alternatively: Protoporphyrinogen IX + 3 Quinone <=> Protoporphyrin + 3 Hydroquinone (R09489, EC 1.3.5.3). Catalysed by menaquinone-dependent protoporphyrinogen oxidase: CP970_03620.
10. Protoporphyrin => Heme. Protoporphyrin + Fe2+ <=> Heme + 2 H+ (R00310, EC 4.98.1.1). Catalysed by protoporphyrin/coproporphyrin ferrochelatase: CP970_10975.

Cobalamin biosynthesis, aerobic, uroporphyrinogen III => precorrin 2 => cobyrinate a,c-diamide (module M00925, partly present):
1. Uroporphyrinogen III => Precorrin 2. Reaction R03194 (cobA, CP970_18720), as in step 6 of module M00846.
2. Precorrin 2 => Precorrin 3A. Reaction R03948. No gene is listed for this step.
3. Precorrin 3A => Precorrin 3B. Precorrin 3A + Oxygen + NADH + H+ <=> Precorrin 3B + NAD+ + H2O (R05217, EC 1.14.13.83). Catalysed by precorrin-3B synthase: CP970_10550.
4. Precorrin 3B => Precorrin 4. Reaction R05180. No gene is listed for this step.
5. Precorrin 4 => Precorrin 5. S-Adenosyl-L-methionine + Precorrin 4 <=> S-Adenosyl-L-homocysteine + Precorrin 5 (R05181, EC 2.1.1.133). Catalysed by precorrin-4/cobalt-precorrin-4 C11-methyltransferase: cobM (CP970_10510).
6. Precorrin 5 => Precorrin 6X. Precorrin 6X + Acetate + S-Adenosyl-L-homocysteine <=> Precorrin 5 + S-Adenosyl-L-methionine + H2O (R05219, EC 2.1.1.152). Catalysed by precorrin-6A synthase: CP970_42745.
7. Precorrin 6X => Precorrin 6Y. Precorrin 6Y + NADP+ <=> Precorrin 6X + NADPH + H+ (R05150, EC 1.3.1.54). Catalysed by precorrin-6A/cobalt-precorrin-6A reductase: CP970_10535.
8. Precorrin 6Y => Precorrin 8X. 2 S-Adenosyl-L-methionine + Precorrin 6Y <=> 2 S-Adenosyl-L-homocysteine + Precorrin 8X + CO2 (R05149, EC 2.1.1.132). Catalysed by precorrin-6B C5,15-methyltransferase / cobalt-precorrin-6B C5,C15-methyltransferase: CP970_10505, cbiE (CP970_36025).
9. Precorrin 8X <=> Hydrogenobyrinate (R05177, EC 5.4.99.61). Catalysed by precorrin-8X/cobalt-precorrin-8 methylmutase: CP970_10545.
10. Hydrogenobyrinate => Hydrogenobyrinate a,c diamide. Hydrogenobyrinate + 2 L-Glutamine + 2 ATP + 2 H2O <=> Hydrogenobyrinate a,c diamide + 2 Orthophosphate + 2 L-Glutamate + 2 ADP (R05224, EC 6.3.5.9). Catalysed by cobyrinic acid a,c-diamide synthase: CP970_33810.
11. Hydrogenobyrinate a,c diamide => Cob(II)yrinate a,c diamide. Hydrogenobyrinate a,c diamide + Cobalt ion + ATP + H2O <=> Cob(II)yrinate a,c diamide + Orthophosphate + ADP + H+ (R05227, EC 6.6.1.2). Catalysed by cobaltochelatase CobN: cobN (CP970_10555).

De novo pyrimidine biosynthesis, glutamine (+ PRPP) => UMP (module M00051, partly present):
1. L-Glutamine => Carbamoyl phosphate. 2 ATP + L-Glutamine + HCO3- + H2O <=> 2 ADP + Orthophosphate + L-Glutamate + Carbamoyl phosphate (R00575, EC 6.3.5.5). Catalysed by carbamoyl-phosphate synthase large subunit: CP970_36450; carbamoyl-phosphate synthase small subunit: CP970_36445.
2. Carbamoyl phosphate => N-Carbamoyl-L-aspartate. Carbamoyl phosphate + L-Aspartate <=> Orthophosphate + N-Carbamoyl-L-aspartate (R01397, EC 2.1.3.2). Catalysed by aspartate carbamoyltransferase catalytic subunit: CP970_36430.
3. N-Carbamoyl-L-aspartate => (S)-Dihydroorotate. (S)-Dihydroorotate + H2O <=> N-Carbamoyl-L-aspartate (R01993, EC 3.5.2.3). Catalysed by dihydroorotase: CP970_36435.
4. (S)-Dihydroorotate => Orotate. (S)-Dihydroorotate + Quinone <=> Orotate + Hydroquinone (R01868, EC 1.3.5.2). Catalysed by dihydroorotate dehydrogenase: CP970_36455.
5. Orotate + 5-Phospho-alpha-D-ribose 1-diphosphate => Orotidine 5'-phosphate. Orotidine 5'-phosphate + Diphosphate <=> Orotate + 5-Phospho-alpha-D-ribose 1-diphosphate (R01870, EC 2.4.2.10). Catalysed by orotate phosphoribosyltransferase: CP970_20375.
6. Orotidine 5'-phosphate => UMP. Orotidine 5'-phosphate <=> UMP + CO2 (R00965, EC 4.1.1.23). Catalysed by orotidine-5'-phosphate decarboxylase: pyrF (CP970_36460).

NAD biosynthesis, tryptophan => quinolinate => NAD (module M00912, partly present):
1. L-Tryptophan => L-Formylkynurenine. L-Tryptophan + Oxygen <=> L-Formylkynurenine (R00678, EC 1.13.11.11). Catalysed by tryptophan 2,3-dioxygenase: CP970_20350.
2. L-Formylkynurenine => L-Kynurenine. Reaction R01959. No gene is listed for this step.
3. L-Kynurenine => 3-Hydroxy-L-kynurenine. Reaction R01960. No gene is listed for this step.
